Lactobacillus casei 21/1 (Tjmoutinho/Lactobacillus): Propanoate metabolism
Organism: Lacticaseibacillus casei 21/1
8 reactions and 13 genes.
The model file names no subsystems; reactions are grouped by the subsystem or pathway that their identifiers have in BiGG, VMH, KEGG or MetaCyc, so a group may be only a fragment of its pathway.

1. (S)-2-Methyl-3-oxopropanoyl-CoA:pyruvate carboxyltransferase, EC 2.1.3.1
   Pyruvate + D-methylmalonyl-CoA ⇌ Oxaloacetate + Propionyl-CoA  (cytosol)
   Genes: 1051651_._3_._peg_._2088 or 1051651_._3_._peg_._2089

2. Malonyl-CoA:pyruvate carboxytransferase, EC 2.1.3.1
   Pyruvate + Malonyl-CoA ⇌ Acetyl-CoA + Oxaloacetate  (cytosol)
   Genes: 1051651_._3_._peg_._2088 or 1051651_._3_._peg_._2089

3. propanoyl-CoA:formate C-propanoyltransferase, EC 2.3.1.-, 2.3.1.54
   CoA + 2-Oxobutyrate ⇌ Formate + Propionyl-CoA  (cytosol)
   Genes: 1051651_._3_._peg_._1464

4. propanoyl-CoA:phosphate propanoyltransferase, EC 2.3.1.-, 2.3.1.222, 2.3.1.8
   Phosphate + Propionyl-CoA ⇌ CoA + Propionyl phosphate  (cytosol)
   Genes: 1051651_._3_._peg_._1021 or 1051651_._3_._peg_._1022

5. ATP:propanoate phosphotransferase, EC 2.7.2.1, 2.7.2.15
   ATP + Propionate ⇌ ADP + Propionyl phosphate  (cytosol)
   Genes: 1051651_._3_._peg_._211 or 1051651_._3_._peg_._2241

6. 3-oxopropanoate:NADP+ oxidoreductase (CoA-malonylating), EC 1.2.1.-, 1.2.1.18, 1.2.1.75
   NADP + CoA + 3-Oxopropanoate ⇌ NADPH + H+ + Malonyl-CoA  (cytosol)
   Genes: 1051651_._3_._peg_._137

7. (S)-Methylmalonyl-CoA hydrolase, EC 3.1.2.17
   H2O + D-methylmalonyl-CoA ⇌ CoA + H+ + Methylmalonate  (cytosol)
   Genes: 1051651_._3_._peg_._1966

8. 2-Hydroxybutyrate:NAD+ oxidoreductase, EC 1.1.1.27
   NAD + 2-Hydroxybutyrate ⇌ NADH + H+ + 2-Oxobutyrate  (cytosol)
   Genes: 1051651_._3_._peg_._1352 or 1051651_._3_._peg_._2611 or 1051651_._3_._peg_._2674 or 1051651_._3_._peg_._634